Beta oxidation of even-chain fatty acids (peroxisomal) in Homo sapiens
Subsystem of blankName (saracardoso/Metabolic_Models), a genome-scale metabolic model of Homo sapiens. It holds 50 reactions and 9 genes.

- 12,15,18,21-tetracosatetraenoyl-CoA + 11 CoA + 11 H2O + 11 NAD+ + 7 O2 -> 12 acetyl-CoA + 11 H+ + 7 H2O2 + 11 NADH in the peroxisome. MAR03053, no gene assigned. Closed in the default model.
- (9Z,12Z,15Z,18Z,21Z)-tetracosapentaenoyl-CoA + 11 CoA + 11 H2O + 11 NAD+ + 6 O2 -> 12 acetyl-CoA + 11 H+ + 6 H2O2 + 11 NADH in the peroxisome. MAR03054, no gene assigned. Closed in the default model.
- (9Z,12Z,15Z,18Z)-tetracosatetraenoyl-CoA + 11 CoA + 11 H2O + 11 NAD+ + 11 O2 -> 12 acetyl-CoA + 3 H+ + 11 H2O2 + 11 NADH in the peroxisome. MAR03055, no gene assigned. Closed in the default model.
- hexacosanoyl-CoA + O2 -> (2E)-hexacosenoyl-CoA + H2O2 in the peroxisome. MAR03057 (EC 1.3.3.6), encoded by ACOX3 or ACOX1. PMID 7876265, 17458872.
- (2E)-hexacosenoyl-CoA + H2O -> 3-hydroxyhexacosanoyl-CoA in the peroxisome. MAR03058 (EC 4.2.1.17), encoded by HADHA and EHHADH and ECI1 and ECI2. PMID 16385454, 8902629, 9089413.
- 3-hydroxyhexacosanoyl-CoA + NAD+ -> 3-oxohexacosanoyl-CoA + H+ + NADH in the peroxisome. MAR03059 (EC 1.1.1.35, 1.1.1.211), encoded by ACAA1 and EHHADH and HSD17B4. PMID 16385454, 8902629, 9089413.
- 3-oxohexacosanoyl-CoA + CoA -> acetyl-CoA + tetracosanoyl-CoA in the peroxisome. MAR03060 (EC 2.3.1.16), encoded by ACAA1 and MYO5B. PMID 1679347.
- O2 + tetracosanoyl-CoA -> (2E)-tetracosenoyl-CoA + H2O2 in the peroxisome. MAR03062 (EC 1.3.3.6), encoded by ACOX3 or ACOX1.
- (2E)-tetracosenoyl-CoA + H2O -> 3-hydroxytetracosanoyl-CoA in the peroxisome. MAR03063 (EC 4.2.1.17), encoded by HADHA and EHHADH and ECI1 and ECI2.
- 3-hydroxytetracosanoyl-CoA + NAD+ -> 3-oxotetracosanoyl-CoA + H+ + NADH in the peroxisome. MAR03064 (EC 1.1.1.35, 1.1.1.211), encoded by ACAA1 and EHHADH and HSD17B4.
- 3-oxotetracosanoyl-CoA + CoA -> acetyl-CoA + docosanoyl-CoA in the peroxisome. MAR03065 (EC 2.3.1.16), encoded by ACAA1 and MYO5B.
- docosanoyl-CoA + O2 -> (2E)-docosenoyl-CoA + H2O2 in the peroxisome. MAR03066 (EC 1.3.3.6), encoded by ACOX3 or ACOX1.
- (2E)-docosenoyl-CoA + H2O -> 3-hydroxydocosanoyl-CoA in the peroxisome. MAR03067 (EC 4.2.1.17), encoded by HADHA and EHHADH and ECI1 and ECI2.
- 3-hydroxydocosanoyl-CoA + NAD+ -> 3-oxodocosanoyl-CoA + H+ + NADH in the peroxisome. MAR03068 (EC 1.1.1.35, 1.1.1.211), encoded by ACAA1 and EHHADH and HSD17B4.
- 3-oxodocosanoyl-CoA + CoA -> acetyl-CoA + eicosanoyl-CoA in the peroxisome. MAR03069 (EC 2.3.1.16), encoded by ACAA1 and MYO5B.
- eicosanoyl-CoA + O2 -> (2E)-eicosenoyl-CoA + H2O2 in the peroxisome. MAR03070 (EC 1.3.3.6), encoded by ACOX3 or ACOX1.
- (2E)-eicosenoyl-CoA + H2O -> 3-hydroxyeicosanoyl-CoA in the peroxisome. MAR03071 (EC 4.2.1.17), encoded by HADHA and EHHADH and ECI1 and ECI2.
- 3-hydroxyeicosanoyl-CoA + NAD+ -> 3-oxoeicosanoyl-CoA + H+ + NADH in the peroxisome. MAR03072 (EC 1.1.1.35, 1.1.1.211), encoded by ACAA1 and EHHADH and HSD17B4.
- 3-oxoeicosanoyl-CoA + CoA -> acetyl-CoA + stearoyl-CoA in the peroxisome. MAR03073 (EC 2.3.1.16), encoded by ACAA1 and MYO5B.
- O2 + stearoyl-CoA -> (2E)-octadecenoyl-CoA + H2O2 in the peroxisome. MAR03074 (EC 1.3.3.6), encoded by ACOX3 or ACOX1.
- (2E)-octadecenoyl-CoA + H2O -> 3-hydroxyoctadecanoyl-CoA in the peroxisome. MAR03075 (EC 4.2.1.17), encoded by HADHA and EHHADH and ECI1 and ECI2.
- 3-hydroxyoctadecanoyl-CoA + NAD+ -> 3-oxooctadecanoyl-CoA + H+ + NADH in the peroxisome. MAR03076 (EC 1.1.1.35, 1.1.1.211), encoded by ACAA1 and EHHADH and HSD17B4.
- 3-oxooctadecanoyl-CoA + CoA -> acetyl-CoA + palmitoyl-CoA in the peroxisome. MAR03077 (EC 2.3.1.16), encoded by ACAA1 and MYO5B.
- O2 + palmitoyl-CoA -> (2E)-hexadecenoyl-CoA + H2O2 in the peroxisome. MAR03078 (EC 1.3.3.6), encoded by ACOX3 or ACOX1. PMID 17603022, 6240978, 7876265.
- (2E)-hexadecenoyl-CoA + H2O -> (S)-3-hydroxyhexadecanoyl-CoA in the peroxisome. MAR03079 (EC 4.2.1.17), encoded by HADHA and EHHADH and ECI1 and ECI2. PMID 8012501, 8188243.
- (S)-3-hydroxyhexadecanoyl-CoA + NAD+ -> 3-oxopalmitoyl-CoA + H+ + NADH in the peroxisome. MAR03080 (EC 1.1.1.35, 1.1.1.211), encoded by ACAA1 and EHHADH and HSD17B4. PMID 10231530, 10329704, 1550553, 1651711, 7150615, 8188243, 8687463, 9553139.
- 3-oxopalmitoyl-CoA + CoA -> acetyl-CoA + myristoyl-CoA in the peroxisome. MAR03081 (EC 2.3.1.16), encoded by ACAA1 and MYO5B. PMID 10706581, 1121274, 1679347, 3194209, 6378901, 8241273.
- myristoyl-CoA + O2 -> (2E)-tetradecenoyl-CoA + H2O2 in the peroxisome. MAR03082 (EC 1.3.3.6), encoded by ACOX3 or ACOX1. PMID 17603022, 6240978, 7876265.
- (2E)-tetradecenoyl-CoA + H2O -> (S)-3-hydroxytetradecanoyl-CoA in the peroxisome. MAR03083 (EC 4.2.1.17), encoded by HADHA and EHHADH and ECI1 and ECI2. PMID 8012501, 8188243.
- (S)-3-hydroxytetradecanoyl-CoA + NAD+ -> 3-oxotetradecanoyl-CoA + H+ + NADH in the peroxisome. MAR03084 (EC 1.1.1.35, 1.1.1.211), encoded by ACAA1 and EHHADH and HSD17B4. PMID 10231530, 10329704, 1550553, 1651711, 7150615, 8188243, 8687463, 9553139.
- 3-oxotetradecanoyl-CoA + CoA -> acetyl-CoA + lauroyl-CoA in the peroxisome. MAR03085 (EC 2.3.1.16), encoded by ACAA1 and MYO5B. PMID 1121274, 1679347, 3194209, 6378901, 8241273.
- lauroyl-CoA + O2 -> (2E)-dodecenoyl-CoA + H2O2 in the peroxisome. MAR03086 (EC 1.3.3.6), encoded by ACOX3 or ACOX1. PMID 17603022, 6240978, 7876265. Closed in the default model.
- (2E)-dodecenoyl-CoA + H2O -> (S)-3-hydroxydodecanoyl-CoA in the peroxisome. MAR03087 (EC 4.2.1.17), encoded by HADHA and EHHADH and ECI1 and ECI2. PMID 8012501, 8188243.
- (S)-3-hydroxydodecanoyl-CoA + NAD+ -> 3-oxododecanoyl-CoA + H+ + NADH in the peroxisome. MAR03088 (EC 1.1.1.35, 1.1.1.211), encoded by ACAA1 and EHHADH and HSD17B4. PMID 10231530, 10329704, 1550553, 1651711, 7150615, 8188243, 8687463, 9553139.
- 3-oxododecanoyl-CoA + CoA -> acetyl-CoA + decanoyl-CoA in the peroxisome. MAR03089 (EC 2.3.1.16), encoded by ACAA1 and MYO5B. PMID 1121274, 1679347, 3194209, 6378901, 8241273.
- decanoyl-CoA + O2 -> (2E)-decenoyl-CoA + H2O2 in the peroxisome. MAR03090 (EC 1.3.3.6), encoded by ACOX3 or ACOX1. PMID 17603022, 6240978, 7876265. Closed in the default model.
- (2E)-decenoyl-CoA + H2O -> (S)-hydroxydecanoyl-CoA in the peroxisome. MAR03091 (EC 4.2.1.17), encoded by HADHA and EHHADH and ECI1 and ECI2. PMID 8012501, 8188243.
- (S)-hydroxydecanoyl-CoA + NAD+ -> 3-oxodecanoyl-CoA + H+ + NADH in the peroxisome. MAR03092 (EC 1.1.1.35, 1.1.1.211), encoded by ACAA1 and EHHADH and HSD17B4. PMID 10231530, 10329704, 1550553, 1651711, 7150615, 8188243, 8687463, 9553139.
- 3-oxodecanoyl-CoA + CoA -> acetyl-CoA + octanoyl-CoA in the peroxisome. MAR03093 (EC 2.3.1.16), encoded by ACAA1 and MYO5B. PMID 1121274, 1679347, 3194209, 6378901, 8241273.
- O2 + octanoyl-CoA -> (2E)-octenoyl-CoA + H2O2 in the peroxisome. MAR03094 (EC 1.3.3.6), encoded by ACOX3 or ACOX1. PMID 13295225, 3597357.
- (2E)-octenoyl-CoA + H2O -> (S)-hydroxyoctanoyl-CoA in the peroxisome. MAR03095 (EC 4.2.1.17), encoded by HADHA and EHHADH and ECI1 and ECI2. PMID 8012501, 8188243, 13295248.
- (S)-hydroxyoctanoyl-CoA + NAD+ -> 3-oxooctanoyl-CoA + H+ + NADH in the peroxisome. MAR03096 (EC 1.1.1.35, 1.1.1.211), encoded by ACAA1 and EHHADH and HSD17B4. PMID 10231530, 10329704, 1550553, 1651711, 7150615, 8188243, 8687463, 9553139, 8687463.
- 3-oxooctanoyl-CoA + CoA -> acetyl-CoA + hexanoyl-CoA in the peroxisome. MAR03097 (EC 2.3.1.16), encoded by ACAA1 and MYO5B. PMID 1121274, 1679347, 3194209, 6378901, 8241273, 1550553.
- hexanoyl-CoA + O2 -> (2E)-hexenoyl-CoA + H2O2 in the peroxisome. MAR03098 (EC 1.3.3.6), encoded by ACOX3 or ACOX1. PMID 13295225, 3597357.
- (2E)-hexenoyl-CoA + H2O -> (S)-hydroxyhexanoyl-CoA in the peroxisome. MAR03099 (EC 4.2.1.17), encoded by HADHA and EHHADH and ECI1 and ECI2. PMID 8012501, 8188243.
- (S)-hydroxyhexanoyl-CoA + NAD+ -> 3-oxohexanoyl-CoA + H+ + NADH in the peroxisome. MAR03100 (EC 1.1.1.35, 1.1.1.211), encoded by ACAA1 and EHHADH and HSD17B4. PMID 10231530, 10329704, 1550553, 1651711, 7150615, 8188243, 8687463, 9553139, 8687463.
- 3-oxohexanoyl-CoA + CoA -> acetyl-CoA + butyryl-CoA in the peroxisome. MAR03101 (EC 2.3.1.16), encoded by ACAA1 and MYO5B. PMID 10806397, 1121274, 1679347, 1735445, 1979337, 2048733, 3194209, 6378901, 8241273, 1550553.
- butyryl-CoA + O2 -> crotonyl-CoA + H2O2 in the peroxisome. MAR03102 (EC 1.3.3.6), encoded by ACOX3 or ACOX1. PMID 13295225, 3597357.
- crotonyl-CoA + H2O -> (S)-3-hydroxybutyryl-CoA in the peroxisome. MAR03103 (EC 4.2.1.17), encoded by HADHA and EHHADH and ECI1 and ECI2. PMID 1735445, 8012501, 8188243, 13295248.
- (S)-3-hydroxybutyryl-CoA + NAD+ -> acetoacetyl-CoA + H+ + NADH in the peroxisome. MAR03104 (EC 1.1.1.35, 1.1.1.211), encoded by ACAA1 and EHHADH and HSD17B4. PMID 10231530, 10329704, 1651711, 1735445, 6773478, 7150615, 8188243, 8687463, 9553139, 8687463, 10231530.